Organism: Mus musculus
Category: Metabolite Pathway / Metabolic
Propagated by homology from PW016239

Summary
Phosphatidylethanolamines (PE) are a class of phospholipids that incorporate a phosphoric acid headgroup into a diacylglycerol backbone. They are the second most abundant phospholipid in eukaryotic cell membranes, and contrary to phosphatidylcholine, it is concentrated with phosphatidylserine in the cell membrane's inner leaflet. In the visualization, all enzymes that are dark green in colour are membrane-localized. The first pathway synthesizes phosphatidylethanolamine from ethanolamine via the Kennedy pathway. First, the cytosol-localized enzyme choline/ethanolamine kinase catalyzes the conversion of choline into phosphocholine. Second, choline-phosphate cytidylyltransferase, localized to the endoplasmic reticulum membrane, catalyzes the conversion of phosphocholine to CDP-choline. Last, choline/ethanolaminephosphotransferase catalyzes phosphatidylcholine biosynthesis from CDP-choline. It requires either magnesium or manganese ions as cofactors. Phosphatidylethanolamine is also synthesized from phosphatidylserine at the mitochondrial inner membrane by phosphatidylserine decarboxylase. Phosphatidylserine, itself, is synthesized using a base-exchange reaction with phosphatidylcholine. This reaction is catalyzed by phosphatidylserine synthase which is located in the endoplasmic reticulum membrane.

Steps
1. PC(18:3(9Z,12Z,15Z)/22:2(13Z,16Z)) + L-Serine => Choline + PS(18:3(9Z,12Z,15Z)/22:2(13Z,16Z)); catalysed by Phosphatidylserine synthase 1 (Ptdss1); EC 2.7.8.-
2. Transport: PS(18:3(9Z,12Z,15Z)/22:2(13Z,16Z)) [Endoplasmic Reticulum Membrane] => PS(18:3(9Z,12Z,15Z)/22:2(13Z,16Z)) [Mitochondrial Inner Membrane]
3. PS(18:3(9Z,12Z,15Z)/22:2(13Z,16Z)) => PE(18:3(9Z,12Z,15Z)/22:2(13Z,16Z)) + Carbon dioxide; catalysed by Phosphatidylserine decarboxylase proenzyme, mitochondrial (Pisd)
4. Transport: PE(18:3(9Z,12Z,15Z)/22:2(13Z,16Z)) [Endoplasmic Reticulum Membrane] => PE(18:3(9Z,12Z,15Z)/22:2(13Z,16Z)) [Mitochondrial Inner Membrane]
5. Ethanolamine + Adenosine triphosphate => Adenosine diphosphate + Hydrogen Ion + O-Phosphoethanolamine; catalysed by Choline kinase alpha (Chka); EC 2.7.1.82
6. Cytidine triphosphate + O-Phosphoethanolamine => CDP-Ethanolamine + Pyrophosphate; catalysed by Ethanolamine-phosphate cytidylyltransferase (Pcyt2); EC 2.7.7.14
7. CDP-Ethanolamine + DG(18:3(9Z,12Z,15Z)/22:2(13Z,16Z)/0:0) => Cytidine monophosphate + PE(18:3(9Z,12Z,15Z)/22:2(13Z,16Z)); catalysed by Choline/ethanolaminephosphotransferase 1 (Cept1)

Linked pathways
Phosphatidylcholine Biosynthesis via PC(18:3(9Z,12Z,15Z)/22:2(13Z,16Z))

Proteins
Phosphatidylserine synthase 1 (Ptdss1, Q99LH2); Ethanolamine-phosphate cytidylyltransferase (Pcyt2, Q922E4); Choline kinase alpha (Chka, O54804); Choline/ethanolaminephosphotransferase 1 (Cept1, Q8BGS7); Phosphatidylserine decarboxylase proenzyme, mitochondrial (Pisd, Q8BSF4)

Metabolites
Adenosine diphosphate; Adenosine triphosphate; CDP-Ethanolamine; Carbon dioxide; Choline; Cytidine monophosphate; Cytidine triphosphate; DG(18:3(9Z,12Z,15Z)/22:2(13Z,16Z)/0:0); Ethanolamine; Hydrogen Ion; L-Serine; O-Phosphoethanolamine; PC(18:3(9Z,12Z,15Z)/22:2(13Z,16Z)); PE(18:3(9Z,12Z,15Z)/22:2(13Z,16Z)); PS(18:3(9Z,12Z,15Z)/22:2(13Z,16Z)); Pyrophosphate

References
PMID 19468303, PMID 15489334, PMID 15161093, PMID 21183079, PMID 10432300, PMID 16141072, PMID 6862014

Pathway: Phosphatidylethanolamine Biosynthesis PE(18:3(9Z,12Z,15Z)/22:2(13Z,16Z)) (SMP0071542, PW072558)